Catechol branch of beta-ketoadipate pathway in Brucella melitensis
Subsystem of Brucella melitensis 16M SEED model (ModelSEED/ProjectNotebooks), a genome-scale metabolic model of Brucella melitensis. It holds 3 reactions and 5 genes.

1. 4-Carboxymethylbut-3-en-4-olide enol-lactonohydrolase, EC 3.1.1.24
   H2O + 3-oxoadipate-enol-lactone => H+ + 3-Oxoadipate  (cytosol)
   Genes: peg.2698

2. Succinyl-CoA:3-oxoadipate CoA-transferase, EC 2.8.3.6
   Succinyl-CoA + 3-Oxoadipate <=> Succinate + 3-Oxoadipyl-CoA  (cytosol)
   Genes: peg.2703 and peg.2704 and peg.2705

3. 2,5-Dihydro-5-oxofuran-2-acetate lyase (decyclizing), EC 5.5.1.1
   Muconolactone <=> H+ + cis,cis-Muconate  (cytosol)
   Genes: peg.965

Genes: peg.2703, peg.2704, peg.2705, peg.2698, peg.965